One subsystem of m_model (jdtibochab/coralme-models), a genome-scale metabolic model of an organism or community that the file does not name: 9 reactions and 14 genes.

1. 2-dehydro-3-deoxy-phosphogluconate aldolase, EC 4.1.2.14, 4.1.2.55
   2-Dehydro-3-deoxy-D-gluconate 6-phosphate [cytosol] => Glyceraldehyde 3-phosphate [cytosol] + Pyruvate [[]
   Genes: CLJU_c11630 or CLJU_c13610

2. transaldolase, EC 2.2.1.2
   Glyceraldehyde 3-phosphate + Sedoheptulose 7-phosphate <=> D-Erythrose 4-phosphate + D-Fructose 6-phosphate  (cytosol)
   Genes: CLJU_c25960 or CLJU_c39640

3. Sedoheptulose 1,7-bisphosphate D-glyceraldehyde-3-phosphate-lyase, EC 4.1.2, 4.1.2.13
   Sedoheptulose 1,7-bisphosphate <=> Dihydroxyacetone phosphate + D-Erythrose 4-phosphate  (cytosol)
   Genes: CLJU_c00660

4. transketolase, EC 2.2.1.1
   D-Erythrose 4-phosphate + D-Xylulose 5-phosphate <=> D-Fructose 6-phosphate + Glyceraldehyde 3-phosphate  (cytosol)
   Genes: (CLJU_c03050 and CLJU_c03060) or (CLJU_c25820 and CLJU_c25830)

5. transketolase, EC 2.2.1.1
   alpha-D-Ribose 5-phosphate + D-Xylulose 5-phosphate <=> Glyceraldehyde 3-phosphate + Sedoheptulose 7-phosphate  (cytosol)
   Genes: (CLJU_c03050 and CLJU_c03060) or (CLJU_c25820 and CLJU_c25830)

6. phosphofructokinase (s7p), EC 2.7.1, 2.7.1.11
   ATP + Sedoheptulose 7-phosphate => ADP + H+ + Sedoheptulose 1,7-bisphosphate  (cytosol)
   Genes: CLJU_c03250 or CLJU_c25790

7. phosphogluconate dehydrogenase, EC 1.1.1.351, 1.1.1.44
   6-Phospho-D-gluconate + NADP+ => CO2 + NADPH + D-Ribulose 5-phosphate  (cytosol)
   Genes: CLJU_c11590

8. ribulose 5-phosphate 3-epimerase, EC 5.1.3.1
   D-Ribulose 5-phosphate <=> D-Xylulose 5-phosphate  (cytosol)
   Genes: CLJU_c12640

9. ribose-5-phosphate isomerase, EC 5.3.1.6
   alpha-D-Ribose 5-phosphate <=> D-Ribulose 5-phosphate  (cytosol)
   Genes: CLJU_c02310

Genes: CLJU_c11630, CLJU_c13610, CLJU_c00660, CLJU_c11590, CLJU_c03250, CLJU_c25790, CLJU_c12640, CLJU_c02310, CLJU_c25960, CLJU_c39640, CLJU_c03050, CLJU_c03060, CLJU_c25820, CLJU_c25830

Subsystem: Pentose Phosphate Pathway